Protein assembly in Homo sapiens
Subsystem of blankName (saracardoso/Metabolic_Models), a genome-scale metabolic model of Homo sapiens. It holds 24 reactions and 13 genes.

1. MAR05151
   1827 ATP + 13 glycyl-tRNA(gly) + 1828 H2O + 63 L-alanyl-tRNA(ala) + 27 L-arginyl-tRNA(arg) + 17 L-asparaginyl-tRNA(asn) + 36 L-aspartyl-tRNA(asp) + 35 L-cysteinyl-tRNA(cys) + 20 L-glutaminyl-tRNA(gln) + 62 L-glutamyl-tRNA(glu) + 16 L-histidyl-tRNA(his) + 9 L-isoleucyl-tRNA(ile) + 64 L-leucyl-tRNA(leu) + 60 L-lysyl-tRNA(lys) + 7 L-methionyl-tRNA(met) + 35 L-phenylalanyl-tRNA(phe) + 24 L-prolyl-tRNA(pro) + 28 L-seryl-tRNA(ser) + 29 L-threonyl-tRNA(thr) + 2 L-tryptophanyl-tRNA(trp) + 19 L-tyrosyl-tRNA(tyr) + 43 L-valyl-tRNA(val) -> 1827 ADP + albumin + 2425 H+ + 1827 Pi + 63 tRNA(ala) + 27 tRNA(arg) + 17 tRNA(asn) + 36 tRNA(asp) + 35 tRNA(cys) + 20 tRNA(gln) + 62 tRNA(glu) + 13 tRNA(gly) + 16 tRNA(his) + 9 tRNA(ile) + 64 tRNA(leu) + 60 tRNA(lys) + 7 tRNA(met) + 35 tRNA(phe) + 24 tRNA(pro) + 28 tRNA(ser) + 29 tRNA(thr) + 2 tRNA(trp) + 19 tRNA(tyr) + 43 tRNA(val)  (cytosol)
   Genes: ALB Closed in the default model.

2. MAR05152
   1269 ATP + 16 glycyl-tRNA(gly) + 1270 H2O + 34 L-alanyl-tRNA(ala) + 16 L-arginyl-tRNA(arg) + 19 L-asparaginyl-tRNA(asn) + 25 L-aspartyl-tRNA(asp) + 3 L-cysteinyl-tRNA(cys) + 17 L-glutaminyl-tRNA(gln) + 29 L-glutamyl-tRNA(glu) + 9 L-histidyl-tRNA(his) + 20 L-isoleucyl-tRNA(ile) + 59 L-leucyl-tRNA(leu) + 26 L-lysyl-tRNA(lys) + 14 L-methionyl-tRNA(met) + 25 L-phenylalanyl-tRNA(phe) + 16 L-prolyl-tRNA(pro) + 30 L-seryl-tRNA(ser) + 29 L-threonyl-tRNA(thr) + 3 L-tryptophanyl-tRNA(trp) + 9 L-tyrosyl-tRNA(tyr) + 24 L-valyl-tRNA(val) -> 1269 ADP + antichymotrypsin + 1680 H+ + 1269 Pi + 34 tRNA(ala) + 16 tRNA(arg) + 19 tRNA(asn) + 25 tRNA(asp) + 3 tRNA(cys) + 17 tRNA(gln) + 29 tRNA(glu) + 16 tRNA(gly) + 9 tRNA(his) + 20 tRNA(ile) + 59 tRNA(leu) + 26 tRNA(lys) + 14 tRNA(met) + 25 tRNA(phe) + 16 tRNA(pro) + 30 tRNA(ser) + 29 tRNA(thr) + 3 tRNA(trp) + 9 tRNA(tyr) + 24 tRNA(val)  (cytosol)
   Genes: SERPINA3 Closed in the default model.

3. MAR05153
   1254 ATP + 24 glycyl-tRNA(gly) + 1255 H2O + 26 L-alanyl-tRNA(ala) + 7 L-arginyl-tRNA(arg) + 19 L-asparaginyl-tRNA(asn) + 24 L-aspartyl-tRNA(asp) + 3 L-cysteinyl-tRNA(cys) + 18 L-glutaminyl-tRNA(gln) + 32 L-glutamyl-tRNA(glu) + 13 L-histidyl-tRNA(his) + 20 L-isoleucyl-tRNA(ile) + 51 L-leucyl-tRNA(leu) + 34 L-lysyl-tRNA(lys) + 10 L-methionyl-tRNA(met) + 27 L-phenylalanyl-tRNA(phe) + 19 L-prolyl-tRNA(pro) + 25 L-seryl-tRNA(ser) + 30 L-threonyl-tRNA(thr) + 3 L-tryptophanyl-tRNA(trp) + 6 L-tyrosyl-tRNA(tyr) + 27 L-valyl-tRNA(val) -> 1254 ADP + antitrypsin + 1657 H+ + 1254 Pi + 26 tRNA(ala) + 7 tRNA(arg) + 19 tRNA(asn) + 24 tRNA(asp) + 3 tRNA(cys) + 18 tRNA(gln) + 32 tRNA(glu) + 24 tRNA(gly) + 13 tRNA(his) + 20 tRNA(ile) + 51 tRNA(leu) + 34 tRNA(lys) + 10 tRNA(met) + 27 tRNA(phe) + 19 tRNA(pro) + 25 tRNA(ser) + 30 tRNA(thr) + 3 tRNA(trp) + 6 tRNA(tyr) + 27 tRNA(val)  (cytosol)
   Genes: SERPINA1 Closed in the default model.

4. MAR05154
   13683 ATP + 207 glycyl-tRNA(gly) + 13684 H2O + 275 L-alanyl-tRNA(ala) + 150 L-arginyl-tRNA(arg) + 247 L-asparaginyl-tRNA(asn) + 233 L-aspartyl-tRNA(asp) + 25 L-cysteinyl-tRNA(cys) + 230 L-glutaminyl-tRNA(gln) + 298 L-glutamyl-tRNA(glu) + 115 L-histidyl-tRNA(his) + 285 L-isoleucyl-tRNA(ile) + 533 L-leucyl-tRNA(leu) + 357 L-lysyl-tRNA(lys) + 79 L-methionyl-tRNA(met) + 224 L-phenylalanyl-tRNA(phe) + 171 L-prolyl-tRNA(pro) + 392 L-seryl-tRNA(ser) + 300 L-threonyl-tRNA(thr) + 37 L-tryptophanyl-tRNA(trp) + 151 L-tyrosyl-tRNA(tyr) + 252 L-valyl-tRNA(val) -> 13683 ADP + apoB100 + 18220 H+ + 13683 Pi + 275 tRNA(ala) + 150 tRNA(arg) + 247 tRNA(asn) + 233 tRNA(asp) + 25 tRNA(cys) + 230 tRNA(gln) + 298 tRNA(glu) + 207 tRNA(gly) + 115 tRNA(his) + 285 tRNA(ile) + 533 tRNA(leu) + 357 tRNA(lys) + 79 tRNA(met) + 224 tRNA(phe) + 171 tRNA(pro) + 392 tRNA(ser) + 300 tRNA(thr) + 37 tRNA(trp) + 151 tRNA(tyr) + 252 tRNA(val)  (cytosol)
   Genes: APOB Closed in the default model.

5. MAR05155
   372 ATP + 6 glycyl-tRNA(gly) + 373 H2O + 11 L-alanyl-tRNA(ala) + 9 L-arginyl-tRNA(arg) + L-asparaginyl-tRNA(asn) + 8 L-aspartyl-tRNA(asp) + 2 L-cysteinyl-tRNA(cys) + 7 L-glutaminyl-tRNA(gln) + 5 L-glutamyl-tRNA(glu) + L-histidyl-tRNA(his) + 4 L-isoleucyl-tRNA(ile) + 20 L-leucyl-tRNA(leu) + 4 L-lysyl-tRNA(lys) + 5 L-methionyl-tRNA(met) + 3 L-phenylalanyl-tRNA(phe) + 9 L-prolyl-tRNA(pro) + 8 L-seryl-tRNA(ser) + 6 L-threonyl-tRNA(thr) + 4 L-tyrosyl-tRNA(tyr) + 11 L-valyl-tRNA(val) -> 372 ADP + apo-[ACP] + 496 H+ + 372 Pi + 11 tRNA(ala) + 9 tRNA(arg) + tRNA(asn) + 8 tRNA(asp) + 2 tRNA(cys) + 7 tRNA(gln) + 5 tRNA(glu) + 6 tRNA(gly) + tRNA(his) + 4 tRNA(ile) + 20 tRNA(leu) + 4 tRNA(lys) + 5 tRNA(met) + 3 tRNA(phe) + 9 tRNA(pro) + 8 tRNA(ser) + 6 tRNA(thr) + 4 tRNA(tyr) + 11 tRNA(val)  (cytosol) Closed in the default model.

6. MAR05156
   261 ATP + 3 glycyl-tRNA(gly) + 262 H2O + 3 L-alanyl-tRNA(ala) + L-arginyl-tRNA(arg) + L-asparaginyl-tRNA(asn) + 13 L-aspartyl-tRNA(asp) + L-cysteinyl-tRNA(cys) + 3 L-glutaminyl-tRNA(gln) + 9 L-glutamyl-tRNA(glu) + L-histidyl-tRNA(his) + 8 L-isoleucyl-tRNA(ile) + 10 L-leucyl-tRNA(leu) + 7 L-lysyl-tRNA(lys) + 5 L-methionyl-tRNA(met) + 3 L-phenylalanyl-tRNA(phe) + 5 L-prolyl-tRNA(pro) + 3 L-seryl-tRNA(ser) + L-threonyl-tRNA(thr) + 4 L-tyrosyl-tRNA(tyr) + 6 L-valyl-tRNA(val) -> 261 ADP + 334 H+ + mitoApo-[ACP] + 261 Pi + 3 tRNA(ala) + tRNA(arg) + tRNA(asn) + 13 tRNA(asp) + tRNA(cys) + 3 tRNA(gln) + 9 tRNA(glu) + 3 tRNA(gly) + tRNA(his) + 8 tRNA(ile) + 10 tRNA(leu) + 7 tRNA(lys) + 5 tRNA(met) + 3 tRNA(phe) + 5 tRNA(pro) + 3 tRNA(ser) + tRNA(thr) + 4 tRNA(tyr) + 6 tRNA(val)  (cytosol) Closed in the default model.

7. MAR05157
   249 ATP + 3 glycyl-tRNA(gly) + 250 H2O + 5 L-alanyl-tRNA(ala) + 4 L-arginyl-tRNA(arg) + L-asparaginyl-tRNA(asn) + 4 L-aspartyl-tRNA(asp) + 3 L-glutaminyl-tRNA(gln) + 8 L-glutamyl-tRNA(glu) + 4 L-isoleucyl-tRNA(ile) + 12 L-leucyl-tRNA(leu) + 9 L-lysyl-tRNA(lys) + 2 L-methionyl-tRNA(met) + 4 L-phenylalanyl-tRNA(phe) + 4 L-prolyl-tRNA(pro) + 9 L-seryl-tRNA(ser) + 3 L-threonyl-tRNA(thr) + L-tryptophanyl-tRNA(trp) + 7 L-valyl-tRNA(val) -> 249 ADP + apoC1 + 333 H+ + 249 Pi + 5 tRNA(ala) + 4 tRNA(arg) + tRNA(asn) + 4 tRNA(asp) + 3 tRNA(gln) + 8 tRNA(glu) + 3 tRNA(gly) + 4 tRNA(ile) + 12 tRNA(leu) + 9 tRNA(lys) + 2 tRNA(met) + 4 tRNA(phe) + 4 tRNA(pro) + 9 tRNA(ser) + 3 tRNA(thr) + tRNA(trp) + 7 tRNA(val)  (cytosol)
   Genes: APOC1 Closed in the default model.

8. MAR05158
   303 ATP + 5 glycyl-tRNA(gly) + 304 H2O + 7 L-alanyl-tRNA(ala) + 2 L-arginyl-tRNA(arg) + L-asparaginyl-tRNA(asn) + 4 L-aspartyl-tRNA(asp) + 8 L-glutaminyl-tRNA(gln) + 8 L-glutamyl-tRNA(glu) + L-isoleucyl-tRNA(ile) + 15 L-leucyl-tRNA(leu) + 6 L-lysyl-tRNA(lys) + 3 L-methionyl-tRNA(met) + 4 L-phenylalanyl-tRNA(phe) + 5 L-prolyl-tRNA(pro) + 9 L-seryl-tRNA(ser) + 10 L-threonyl-tRNA(thr) + L-tryptophanyl-tRNA(trp) + 5 L-tyrosyl-tRNA(tyr) + 7 L-valyl-tRNA(val) -> 303 ADP + apoC2 + 400 H+ + 303 Pi + 7 tRNA(ala) + 2 tRNA(arg) + tRNA(asn) + 4 tRNA(asp) + 8 tRNA(gln) + 8 tRNA(glu) + 5 tRNA(gly) + tRNA(ile) + 15 tRNA(leu) + 6 tRNA(lys) + 3 tRNA(met) + 4 tRNA(phe) + 5 tRNA(pro) + 9 tRNA(ser) + 10 tRNA(thr) + tRNA(trp) + 5 tRNA(tyr) + 7 tRNA(val)  (cytosol)
   Genes: APOC2 Closed in the default model.

9. MAR05159
   297 ATP + 3 glycyl-tRNA(gly) + 298 H2O + 15 L-alanyl-tRNA(ala) + 4 L-arginyl-tRNA(arg) + 7 L-aspartyl-tRNA(asp) + 6 L-glutaminyl-tRNA(gln) + 5 L-glutamyl-tRNA(glu) + L-histidyl-tRNA(his) + 11 L-leucyl-tRNA(leu) + 6 L-lysyl-tRNA(lys) + 3 L-methionyl-tRNA(met) + 4 L-phenylalanyl-tRNA(phe) + 3 L-prolyl-tRNA(pro) + 12 L-seryl-tRNA(ser) + 5 L-threonyl-tRNA(thr) + 3 L-tryptophanyl-tRNA(trp) + 2 L-tyrosyl-tRNA(tyr) + 9 L-valyl-tRNA(val) -> 297 ADP + apoC3 + 394 H+ + 297 Pi + 15 tRNA(ala) + 4 tRNA(arg) + 7 tRNA(asp) + 6 tRNA(gln) + 5 tRNA(glu) + 3 tRNA(gly) + tRNA(his) + 11 tRNA(leu) + 6 tRNA(lys) + 3 tRNA(met) + 4 tRNA(phe) + 3 tRNA(pro) + 12 tRNA(ser) + 5 tRNA(thr) + 3 tRNA(trp) + 2 tRNA(tyr) + 9 tRNA(val)  (cytosol)
   Genes: APOC3 Closed in the default model.

10. MAR05160
   8022 ATP + 262 glycyl-tRNA(gly) + 8023 H2O + 134 L-alanyl-tRNA(ala) + 134 L-arginyl-tRNA(arg) + 138 L-asparaginyl-tRNA(asn) + 176 L-aspartyl-tRNA(asp) + 48 L-cysteinyl-tRNA(cys) + 110 L-glutaminyl-tRNA(gln) + 186 L-glutamyl-tRNA(glu) + 62 L-histidyl-tRNA(his) + 104 L-isoleucyl-tRNA(ile) + 166 L-leucyl-tRNA(leu) + 154 L-lysyl-tRNA(lys) + 48 L-methionyl-tRNA(met) + 98 L-phenylalanyl-tRNA(phe) + 114 L-prolyl-tRNA(pro) + 278 L-seryl-tRNA(ser) + 182 L-threonyl-tRNA(thr) + 60 L-tryptophanyl-tRNA(trp) + 98 L-tyrosyl-tRNA(tyr) + 122 L-valyl-tRNA(val) -> 8022 ADP + fibrinogen + 10622 H+ + 8022 Pi + 134 tRNA(ala) + 134 tRNA(arg) + 138 tRNA(asn) + 176 tRNA(asp) + 48 tRNA(cys) + 110 tRNA(gln) + 186 tRNA(glu) + 262 tRNA(gly) + 62 tRNA(his) + 104 tRNA(ile) + 166 tRNA(leu) + 154 tRNA(lys) + 48 tRNA(met) + 98 tRNA(phe) + 114 tRNA(pro) + 278 tRNA(ser) + 182 tRNA(thr) + 60 tRNA(trp) + 98 tRNA(tyr) + 122 tRNA(val)  (cytosol)
   Genes: FGA Closed in the default model.

11. MAR05161
   1218 ATP + 31 glycyl-tRNA(gly) + 1219 H2O + 30 L-alanyl-tRNA(ala) + 9 L-arginyl-tRNA(arg) + 21 L-asparaginyl-tRNA(asn) + 25 L-aspartyl-tRNA(asp) + 12 L-cysteinyl-tRNA(cys) + 17 L-glutaminyl-tRNA(gln) + 25 L-glutamyl-tRNA(glu) + 13 L-histidyl-tRNA(his) + 18 L-isoleucyl-tRNA(ile) + 31 L-leucyl-tRNA(leu) + 35 L-lysyl-tRNA(lys) + 5 L-methionyl-tRNA(met) + 8 L-phenylalanyl-tRNA(phe) + 21 L-prolyl-tRNA(pro) + 18 L-seryl-tRNA(ser) + 22 L-threonyl-tRNA(thr) + 8 L-tryptophanyl-tRNA(trp) + 21 L-tyrosyl-tRNA(tyr) + 36 L-valyl-tRNA(val) -> 1218 ADP + 1618 H+ + haptoglobin + 1218 Pi + 30 tRNA(ala) + 9 tRNA(arg) + 21 tRNA(asn) + 25 tRNA(asp) + 12 tRNA(cys) + 17 tRNA(gln) + 25 tRNA(glu) + 31 tRNA(gly) + 13 tRNA(his) + 18 tRNA(ile) + 31 tRNA(leu) + 35 tRNA(lys) + 5 tRNA(met) + 8 tRNA(phe) + 21 tRNA(pro) + 18 tRNA(ser) + 22 tRNA(thr) + 8 tRNA(trp) + 21 tRNA(tyr) + 36 tRNA(val)  (cytosol) Closed in the default model.

12. MAR05162
   2430 ATP + 62 glycyl-tRNA(gly) + 2431 H2O + 37 L-alanyl-tRNA(ala) + 42 L-arginyl-tRNA(arg) + 40 L-asparaginyl-tRNA(asn) + 36 L-aspartyl-tRNA(asp) + 48 L-cysteinyl-tRNA(cys) + 31 L-glutaminyl-tRNA(gln) + 56 L-glutamyl-tRNA(glu) + 24 L-histidyl-tRNA(his) + 22 L-isoleucyl-tRNA(ile) + 48 L-leucyl-tRNA(leu) + 49 L-lysyl-tRNA(lys) + 11 L-methionyl-tRNA(met) + 21 L-phenylalanyl-tRNA(phe) + 69 L-prolyl-tRNA(pro) + 56 L-seryl-tRNA(ser) + 61 L-threonyl-tRNA(thr) + 19 L-tryptophanyl-tRNA(trp) + 30 L-tyrosyl-tRNA(tyr) + 48 L-valyl-tRNA(val) -> 2430 ADP + 3239 H+ + 2430 Pi + plasminogen + 37 tRNA(ala) + 42 tRNA(arg) + 40 tRNA(asn) + 36 tRNA(asp) + 48 tRNA(cys) + 31 tRNA(gln) + 56 tRNA(glu) + 62 tRNA(gly) + 24 tRNA(his) + 22 tRNA(ile) + 48 tRNA(leu) + 49 tRNA(lys) + 11 tRNA(met) + 21 tRNA(phe) + 69 tRNA(pro) + 56 tRNA(ser) + 61 tRNA(thr) + 19 tRNA(trp) + 30 tRNA(tyr) + 48 tRNA(val)  (cytosol)
   Genes: PLG Closed in the default model.

13. MAR05163
   1866 ATP + 49 glycyl-tRNA(gly) + 1867 H2O + 42 L-alanyl-tRNA(ala) + 44 L-arginyl-tRNA(arg) + 25 L-asparaginyl-tRNA(asn) + 35 L-aspartyl-tRNA(asp) + 26 L-cysteinyl-tRNA(cys) + 26 L-glutaminyl-tRNA(gln) + 51 L-glutamyl-tRNA(glu) + 13 L-histidyl-tRNA(his) + 22 L-isoleucyl-tRNA(ile) + 51 L-leucyl-tRNA(leu) + 29 L-lysyl-tRNA(lys) + 9 L-methionyl-tRNA(met) + 21 L-phenylalanyl-tRNA(phe) + 33 L-prolyl-tRNA(pro) + 38 L-seryl-tRNA(ser) + 36 L-threonyl-tRNA(thr) + 14 L-tryptophanyl-tRNA(trp) + 21 L-tyrosyl-tRNA(tyr) + 37 L-valyl-tRNA(val) -> 1866 ADP + 2475 H+ + 1866 Pi + prothrombin + 42 tRNA(ala) + 44 tRNA(arg) + 25 tRNA(asn) + 35 tRNA(asp) + 26 tRNA(cys) + 26 tRNA(gln) + 51 tRNA(glu) + 49 tRNA(gly) + 13 tRNA(his) + 22 tRNA(ile) + 51 tRNA(leu) + 29 tRNA(lys) + 9 tRNA(met) + 21 tRNA(phe) + 33 tRNA(pro) + 38 tRNA(ser) + 36 tRNA(thr) + 14 tRNA(trp) + 21 tRNA(tyr) + 37 tRNA(val)  (cytosol)
   Genes: F2 Closed in the default model.

14. MAR05164
   2094 ATP + 52 glycyl-tRNA(gly) + 2095 H2O + 61 L-alanyl-tRNA(ala) + 27 L-arginyl-tRNA(arg) + 34 L-asparaginyl-tRNA(asn) + 45 L-aspartyl-tRNA(asp) + 40 L-cysteinyl-tRNA(cys) + 17 L-glutaminyl-tRNA(gln) + 42 L-glutamyl-tRNA(glu) + 19 L-histidyl-tRNA(his) + 15 L-isoleucyl-tRNA(ile) + 65 L-leucyl-tRNA(leu) + 58 L-lysyl-tRNA(lys) + 10 L-methionyl-tRNA(met) + 28 L-phenylalanyl-tRNA(phe) + 32 L-prolyl-tRNA(pro) + 41 L-seryl-tRNA(ser) + 30 L-threonyl-tRNA(thr) + 8 L-tryptophanyl-tRNA(trp) + 26 L-tyrosyl-tRNA(tyr) + 48 L-valyl-tRNA(val) -> MAM00186c + 2094 ADP + 2790 H+ + 2094 Pi + 61 tRNA(ala) + 27 tRNA(arg) + 34 tRNA(asn) + 45 tRNA(asp) + 40 tRNA(cys) + 17 tRNA(gln) + 42 tRNA(glu) + 52 tRNA(gly) + 19 tRNA(his) + 15 tRNA(ile) + 65 tRNA(leu) + 58 tRNA(lys) + 10 tRNA(met) + 28 tRNA(phe) + 32 tRNA(pro) + 41 tRNA(ser) + 30 tRNA(thr) + 8 tRNA(trp) + 26 tRNA(tyr) + 48 tRNA(val)  (cytosol)
   Genes: TFRC Closed in the default model.

15. MAR05165
   951 ATP + 18 glycyl-tRNA(gly) + 952 H2O + 39 L-alanyl-tRNA(ala) + 34 L-arginyl-tRNA(arg) + L-asparaginyl-tRNA(asn) + 11 L-aspartyl-tRNA(asp) + 2 L-cysteinyl-tRNA(cys) + 32 L-glutaminyl-tRNA(gln) + 40 L-glutamyl-tRNA(glu) + 2 L-histidyl-tRNA(his) + 2 L-isoleucyl-tRNA(ile) + 41 L-leucyl-tRNA(leu) + 13 L-lysyl-tRNA(lys) + 8 L-methionyl-tRNA(met) + 4 L-phenylalanyl-tRNA(phe) + 8 L-prolyl-tRNA(pro) + 14 L-seryl-tRNA(ser) + 12 L-threonyl-tRNA(thr) + 8 L-tryptophanyl-tRNA(trp) + 4 L-tyrosyl-tRNA(tyr) + 24 L-valyl-tRNA(val) -> 951 ADP + apoE + 1264 H+ + 951 Pi + 39 tRNA(ala) + 34 tRNA(arg) + tRNA(asn) + 11 tRNA(asp) + 2 tRNA(cys) + 32 tRNA(gln) + 40 tRNA(glu) + 18 tRNA(gly) + 2 tRNA(his) + 2 tRNA(ile) + 41 tRNA(leu) + 13 tRNA(lys) + 8 tRNA(met) + 4 tRNA(phe) + 8 tRNA(pro) + 14 tRNA(ser) + 12 tRNA(thr) + 8 tRNA(trp) + 4 tRNA(tyr) + 24 tRNA(val)  (cytosol)
   Genes: APOE

16. MAR05166, EC 3.4.24.19
   801 ATP + 11 glycyl-tRNA(gly) + 802 H2O + 23 L-alanyl-tRNA(ala) + 17 L-arginyl-tRNA(arg) + 5 L-asparaginyl-tRNA(asn) + 16 L-aspartyl-tRNA(asp) + 19 L-glutaminyl-tRNA(gln) + 30 L-glutamyl-tRNA(glu) + 6 L-histidyl-tRNA(his) + 41 L-leucyl-tRNA(leu) + 22 L-lysyl-tRNA(lys) + 4 L-methionyl-tRNA(met) + 8 L-phenylalanyl-tRNA(phe) + 10 L-prolyl-tRNA(pro) + 16 L-seryl-tRNA(ser) + 12 L-threonyl-tRNA(thr) + 5 L-tryptophanyl-tRNA(trp) + 7 L-tyrosyl-tRNA(tyr) + 15 L-valyl-tRNA(val) -> 801 ADP + apoA1 + 1061 H+ + 801 Pi + 23 tRNA(ala) + 17 tRNA(arg) + 5 tRNA(asn) + 16 tRNA(asp) + 19 tRNA(gln) + 30 tRNA(glu) + 11 tRNA(gly) + 6 tRNA(his) + 41 tRNA(leu) + 22 tRNA(lys) + 4 tRNA(met) + 8 tRNA(phe) + 10 tRNA(pro) + 16 tRNA(ser) + 12 tRNA(thr) + 5 tRNA(trp) + 7 tRNA(tyr) + 15 tRNA(val)  (cytosol)
   Genes: BMP1

17. MAR05167
   315 ATP + 5 glycyl-tRNA(gly) + 316 H2O + 8 L-alanyl-tRNA(ala) + 3 L-asparaginyl-tRNA(asn) + 7 L-aspartyl-tRNA(asp) + 5 L-cysteinyl-tRNA(cys) + 5 L-glutaminyl-tRNA(gln) + 10 L-glutamyl-tRNA(glu) + L-histidyl-tRNA(his) + 4 L-isoleucyl-tRNA(ile) + 6 L-leucyl-tRNA(leu) + 12 L-lysyl-tRNA(lys) + 3 L-methionyl-tRNA(met) + 9 L-phenylalanyl-tRNA(phe) + 3 L-prolyl-tRNA(pro) + 7 L-seryl-tRNA(ser) + 4 L-threonyl-tRNA(thr) + L-tryptophanyl-tRNA(trp) + L-tyrosyl-tRNA(tyr) + 11 L-valyl-tRNA(val) -> 315 ADP + 415 H+ + 315 Pi + thioredoxin + 8 tRNA(ala) + 3 tRNA(asn) + 7 tRNA(asp) + 5 tRNA(cys) + 5 tRNA(gln) + 10 tRNA(glu) + 5 tRNA(gly) + tRNA(his) + 4 tRNA(ile) + 6 tRNA(leu) + 12 tRNA(lys) + 3 tRNA(met) + 9 tRNA(phe) + 3 tRNA(pro) + 7 tRNA(ser) + 4 tRNA(thr) + tRNA(trp) + tRNA(tyr) + 11 tRNA(val)  (cytosol)
   Evidence: PMID 14702039, 15164053, 16097034, 1874447, 1998498, 2176490, 2785919, 3170595 Closed in the default model.

18. MAR05168
   498 ATP + 10 glycyl-tRNA(gly) + 499 H2O + 11 L-alanyl-tRNA(ala) + 9 L-arginyl-tRNA(arg) + 4 L-asparaginyl-tRNA(asn) + 12 L-aspartyl-tRNA(asp) + 3 L-cysteinyl-tRNA(cys) + 10 L-glutaminyl-tRNA(gln) + 6 L-glutamyl-tRNA(glu) + 3 L-histidyl-tRNA(his) + 9 L-isoleucyl-tRNA(ile) + 15 L-leucyl-tRNA(leu) + 11 L-lysyl-tRNA(lys) + 4 L-methionyl-tRNA(met) + 6 L-phenylalanyl-tRNA(phe) + 12 L-prolyl-tRNA(pro) + 8 L-seryl-tRNA(ser) + 12 L-threonyl-tRNA(thr) + 2 L-tryptophanyl-tRNA(trp) + 2 L-tyrosyl-tRNA(tyr) + 17 L-valyl-tRNA(val) -> 498 ADP + 666 H+ + mitothioredoxin + 498 Pi + 11 tRNA(ala) + 9 tRNA(arg) + 4 tRNA(asn) + 12 tRNA(asp) + 3 tRNA(cys) + 10 tRNA(gln) + 6 tRNA(glu) + 10 tRNA(gly) + 3 tRNA(his) + 9 tRNA(ile) + 15 tRNA(leu) + 11 tRNA(lys) + 4 tRNA(met) + 6 tRNA(phe) + 12 tRNA(pro) + 8 tRNA(ser) + 12 tRNA(thr) + 2 tRNA(trp) + 2 tRNA(tyr) + 17 tRNA(val)  (cytosol)
   Evidence: PMID 10591208, 12032145, 12080052, 15461802, 15489334, 16195549 Closed in the default model.

19. MAR05169
   855 ATP + 21 glycyl-tRNA(gly) + 856 H2O + 21 L-alanyl-tRNA(ala) + 20 L-arginyl-tRNA(arg) + 11 L-asparaginyl-tRNA(asn) + 10 L-aspartyl-tRNA(asp) + 5 L-cysteinyl-tRNA(cys) + 17 L-glutaminyl-tRNA(gln) + 22 L-glutamyl-tRNA(glu) + 6 L-histidyl-tRNA(his) + 10 L-isoleucyl-tRNA(ile) + 31 L-leucyl-tRNA(leu) + 19 L-lysyl-tRNA(lys) + 12 L-methionyl-tRNA(met) + 6 L-phenylalanyl-tRNA(phe) + 12 L-prolyl-tRNA(pro) + 20 L-seryl-tRNA(ser) + 12 L-threonyl-tRNA(thr) + 5 L-tryptophanyl-tRNA(trp) + 4 L-tyrosyl-tRNA(tyr) + 21 L-valyl-tRNA(val) -> 855 ADP + 1147 H+ + 855 Pi + STAR + 21 tRNA(ala) + 20 tRNA(arg) + 11 tRNA(asn) + 10 tRNA(asp) + 5 tRNA(cys) + 17 tRNA(gln) + 22 tRNA(glu) + 21 tRNA(gly) + 6 tRNA(his) + 10 tRNA(ile) + 31 tRNA(leu) + 19 tRNA(lys) + 12 tRNA(met) + 6 tRNA(phe) + 12 tRNA(pro) + 20 tRNA(ser) + 12 tRNA(thr) + 5 tRNA(trp) + 4 tRNA(tyr) + 21 tRNA(val)  (cytosol) Closed in the default model.

20. MAR05170
   579 ATP + 13 glycyl-tRNA(gly) + 580 H2O + 10 L-alanyl-tRNA(ala) + 4 L-arginyl-tRNA(arg) + 3 L-asparaginyl-tRNA(asn) + 9 L-aspartyl-tRNA(asp) + 8 L-cysteinyl-tRNA(cys) + 4 L-glutaminyl-tRNA(gln) + 11 L-glutamyl-tRNA(glu) + 3 L-histidyl-tRNA(his) + 12 L-isoleucyl-tRNA(ile) + 28 L-leucyl-tRNA(leu) + 11 L-lysyl-tRNA(lys) + 4 L-methionyl-tRNA(met) + 5 L-phenylalanyl-tRNA(phe) + 19 L-prolyl-tRNA(pro) + 20 L-seryl-tRNA(ser) + 10 L-threonyl-tRNA(thr) + 3 L-tryptophanyl-tRNA(trp) + 4 L-tyrosyl-tRNA(tyr) + 12 L-valyl-tRNA(val) -> 579 ADP + GM2A + 767 H+ + 579 Pi + 10 tRNA(ala) + 4 tRNA(arg) + 3 tRNA(asn) + 9 tRNA(asp) + 8 tRNA(cys) + 4 tRNA(gln) + 11 tRNA(glu) + 13 tRNA(gly) + 3 tRNA(his) + 12 tRNA(ile) + 28 tRNA(leu) + 11 tRNA(lys) + 4 tRNA(met) + 5 tRNA(phe) + 19 tRNA(pro) + 20 tRNA(ser) + 10 tRNA(thr) + 3 tRNA(trp) + 4 tRNA(tyr) + 12 tRNA(val)  (cytosol) Closed in the default model.

21. MAR05171
   975 ATP + 28 glycyl-tRNA(gly) + 976 H2O + 38 L-alanyl-tRNA(ala) + 23 L-arginyl-tRNA(arg) + 5 L-asparaginyl-tRNA(asn) + 14 L-aspartyl-tRNA(asp) + 6 L-cysteinyl-tRNA(cys) + 7 L-glutaminyl-tRNA(gln) + 15 L-glutamyl-tRNA(glu) + 10 L-histidyl-tRNA(his) + 6 L-isoleucyl-tRNA(ile) + 37 L-leucyl-tRNA(leu) + 14 L-lysyl-tRNA(lys) + 14 L-methionyl-tRNA(met) + 10 L-phenylalanyl-tRNA(phe) + 26 L-prolyl-tRNA(pro) + 25 L-seryl-tRNA(ser) + 10 L-threonyl-tRNA(thr) + 3 L-tryptophanyl-tRNA(trp) + 14 L-tyrosyl-tRNA(tyr) + 20 L-valyl-tRNA(val) -> 975 ADP + apocytochrome-C + 1308 H+ + 975 Pi + 38 tRNA(ala) + 23 tRNA(arg) + 5 tRNA(asn) + 14 tRNA(asp) + 6 tRNA(cys) + 7 tRNA(gln) + 15 tRNA(glu) + 28 tRNA(gly) + 10 tRNA(his) + 6 tRNA(ile) + 37 tRNA(leu) + 14 tRNA(lys) + 14 tRNA(met) + 10 tRNA(phe) + 26 tRNA(pro) + 25 tRNA(ser) + 10 tRNA(thr) + 3 tRNA(trp) + 14 tRNA(tyr) + 20 tRNA(val)  (cytosol) Closed in the default model.

22. MAR05172
   1050 ATP + 18 glycyl-tRNA(gly) + 1051 H2O + 22 L-alanyl-tRNA(ala) + 12 L-arginyl-tRNA(arg) + 12 L-asparaginyl-tRNA(asn) + 26 L-aspartyl-tRNA(asp) + 6 L-cysteinyl-tRNA(cys) + 14 L-glutaminyl-tRNA(gln) + 15 L-glutamyl-tRNA(glu) + 9 L-histidyl-tRNA(his) + 12 L-isoleucyl-tRNA(ile) + 39 L-leucyl-tRNA(leu) + 18 L-lysyl-tRNA(lys) + 8 L-methionyl-tRNA(met) + 20 L-phenylalanyl-tRNA(phe) + 15 L-prolyl-tRNA(pro) + 31 L-seryl-tRNA(ser) + 25 L-threonyl-tRNA(thr) + 7 L-tryptophanyl-tRNA(trp) + 13 L-tyrosyl-tRNA(tyr) + 28 L-valyl-tRNA(val) -> 1050 ADP + glycogenin + 1389 H+ + 1050 Pi + 22 tRNA(ala) + 12 tRNA(arg) + 12 tRNA(asn) + 26 tRNA(asp) + 6 tRNA(cys) + 14 tRNA(gln) + 15 tRNA(glu) + 18 tRNA(gly) + 9 tRNA(his) + 12 tRNA(ile) + 39 tRNA(leu) + 18 tRNA(lys) + 8 tRNA(met) + 20 tRNA(phe) + 15 tRNA(pro) + 31 tRNA(ser) + 25 tRNA(thr) + 7 tRNA(trp) + 13 tRNA(tyr) + 28 tRNA(val)  (cytosol)
   Evidence: PMID 10395894, 10721716, 15489334, 8602861, 8661012 Closed in the default model.

23. MAR05174
   1425 ATP + 32 glycyl-tRNA(gly) + 1426 H2O + 34 L-alanyl-tRNA(ala) + 22 L-arginyl-tRNA(arg) + 20 L-asparaginyl-tRNA(asn) + 22 L-aspartyl-tRNA(asp) + 10 L-cysteinyl-tRNA(cys) + 13 L-glutaminyl-tRNA(gln) + 31 L-glutamyl-tRNA(glu) + 16 L-histidyl-tRNA(his) + 25 L-isoleucyl-tRNA(ile) + 38 L-leucyl-tRNA(leu) + 35 L-lysyl-tRNA(lys) + 7 L-methionyl-tRNA(met) + 21 L-phenylalanyl-tRNA(phe) + 20 L-prolyl-tRNA(pro) + 43 L-seryl-tRNA(ser) + 25 L-threonyl-tRNA(thr) + 9 L-tryptophanyl-tRNA(trp) + 17 L-tyrosyl-tRNA(tyr) + 35 L-valyl-tRNA(val) -> 1425 ADP + 1904 H+ + LPL + 1425 Pi + 34 tRNA(ala) + 22 tRNA(arg) + 20 tRNA(asn) + 22 tRNA(asp) + 10 tRNA(cys) + 13 tRNA(gln) + 31 tRNA(glu) + 32 tRNA(gly) + 16 tRNA(his) + 25 tRNA(ile) + 38 tRNA(leu) + 35 tRNA(lys) + 7 tRNA(met) + 21 tRNA(phe) + 20 tRNA(pro) + 43 tRNA(ser) + 25 tRNA(thr) + 9 tRNA(trp) + 17 tRNA(tyr) + 35 tRNA(val)  (cytosol) Closed in the default model.

24. PROTEIN_BS (MAR13078)
   0.6 alanine + 0.377 arginine + 0.2881 asparagine + 0.359 aspartate + 0.145 cysteine + 0.386 glutamate + 0.322 glutamine + 0.538 glycine + 0.143 histidine + 0.324 isoleucine + 0.564 leucine + 0.57 lysine + 0.138 methionine + 0.219 phenylalanine + 0.313 proline + 0.43 serine + 0.386 threonine + 0.044 tryptophan + 0.182 tyrosine + 0.416 valine -> [protein]  (cytosol) Closed in the default model.